# Cardiolipin Biosynthesis CL(15:0/18:2(9Z,11Z)/a-21:0/a-21:0) (SMP0221980)

Organism: Homo sapiens
Category: Metabolite Pathway / Metabolic

## Description
Cardiolipin (CL) is an important component of the inner mitochondrial membrane where it constitutes about 20% of the total lipid composition. It is essential for the optimal function of numerous enzymes that are involved in mitochondrial energy metabolism (Wikipedia). Cardiolipin biosynthesis occurs mainly in the mitochondria, but there also exists an alternative synthesis route for CDP-diacylglycerol that takes place in the endoplasmic reticulum. This second route may supplement this pathway. All membrane-localized enzymes are coloured dark green in the image. First, dihydroxyacetone phosphate (or glycerone phosphate) from glycolysis is used by the cytosolic enzyme glycerol-3-phosphate dehydrogenase [NAD(+)] to synthesize sn-glycerol 3-phosphate. Second, the mitochondrial outer membrane enzyme glycerol-3-phosphate acyltransferase esterifies an acyl-group to the sn-1 position of sn-glycerol 3-phosphate to form 1-acyl-sn-glycerol 3-phosphate (lysophosphatidic acid or LPA). Third, the enzyme 1-acyl-sn-glycerol-3-phosphate acyltransferase converts LPA into phosphatidic acid (PA or 1,2-diacyl-sn-glycerol 3-phosphate) by esterifying an acyl-group to the sn-2 position of the glycerol backbone. PA is then transferred to the inner mitochondrial membrane to continue cardiolipin synthesis. Fourth, magnesium-dependent phosphatidate cytidylyltransferase catalyzes the conversion of PA into CDP-diacylglycerol. Fifth, CDP-diacylglycerol--glycerol-3-phosphate 3-phosphatidyltransferase synthesizes phosphatidylglycerophosphate (PGP). Sixth, phosphatidylglycerophosphatase and protein-tyrosine phosphatase dephosphorylates PGP to form phosphatidylglycerol (PG). Last, cardiolipin synthase catalyzes the synthesis of cardiolipin by transferring a phosphatidyl group from a second CDP-diacylglycerol to PG. It requires a divalent metal cation cofactor.

## Reactions among these elements
1. Dihydroxyacetone phosphate + NADH => Glycerol 3-phosphate + NAD; catalysed by Glycerol-3-phosphate dehydrogenase [NAD(+)], cytoplasmic (GPD1)
2. CDP-DG(15:0/15:0) + Glycerol 3-phosphate => PGP(15:0/15:0) + Cytidine monophosphate; catalysed by CDP-diacylglycerol--glycerol-3-phosphate 3-phosphatidyltransferase, mitochondrial

## Proteins
Glycerol-3-phosphate dehydrogenase [NAD(+)], cytoplasmic (GPD1, P21695); 1-Acyl-sn-glycerol-3-phosphate acyltransferase epsilon (AGPAT5, Q9NUQ2); Phosphatidate cytidylyltransferase 2 (CDS2, O95674); CDP-diacylglycerol--glycerol-3-phosphate 3-phosphatidyltransferase, mitochondrial (PGS1, Q32NB8); Phosphatidylglycerophosphatase and protein-tyrosine phosphatase 1 (PTPMT1, Q8WUK0); Cardiolipin synthase (CRLS1, Q9UJA2); Glycerol-3-phosphate acyltransferase

## Genes in the diagram
GPAM

## Metabolites
CDP-DG(15:0/15:0); Coenzyme A; Cytidine monophosphate; Cytidine triphosphate; Dihydroxyacetone phosphate; Glycerol 3-phosphate; Hydrogen Ion; LysoPA(15:0/0:0); NAD; NADH; Oleoyl-CoA; PA(15:0/15:0); PG(16:0/16:0); PGP(15:0/15:0); Phosphate; Pyrophosphate; Tetradecanoyl-CoA ; Water

## References
PMID 16678169, PMID 21173190, PMID 22409430, PMID 18238778, PMID 16460752, PMID 24549054, PMID 7772607, PMID 14702039, PMID 17974005